One subsystem of SRR9206363.asm1 (Gibbons-Lab/2021_microbiome_course_data), a genome-scale metabolic model of an organism or community that the file does not name: 8 reactions and 3 genes.
The model file names no subsystems; reactions are grouped by the subsystem or pathway that their identifiers have in BiGG, VMH, KEGG or MetaCyc, so a group may be only a fragment of its pathway.

reaction | equation | compartment | EC | gene rule | PMID
HMEDS | 2-C-methyl-D-erythritol 2,4-cyclodiphosphate + 2 Reduced ferredoxin => 2 Oxidized ferredoxin + H2O + Hmbpp c | cytosol | - | k141_67_78 | -
HMEDR | 2 H+ + Hmbpp c + NADH => H2O + Isopentenyl diphosphate + NAD+ | cytosol | - | - | -
DCPDPS | Farnesyl diphosphate + 7 Isopentenyl diphosphate => (E,E,E,E,E,E,E,Z,Z) Decaprenyl diphosphate + 7 Diphosphate | cytosol | - | - | -
UDPDPS2 | (E,E,E,E,E,E,E,Z,Z) Decaprenyl diphosphate + Isopentenyl diphosphate + H+ => Diphosphate + Undecaprenyl diphosphate | cytosol | - | k141_101_102 | -
Decaprenyl synthase | Farnesyl diphosphate + 7 Isopentenyl diphosphate => All trans Decaprenyl diphosphate + 7 Diphosphate | cytosol | 2.5.1.91 | k141_101_102 or k141_91_10 | -
Undecaprenyl-diphosphate synthase | All trans Decaprenyl diphosphate + Isopentenyl diphosphate + H+ => Diphosphate + Undecaprenyl diphosphate | cytosol | - | k141_101_102 | -
IPDPUDCT | Geranylgeranyl diphosphate + 7 Isopentenyl diphosphate + H+ => 7 Diphosphate + Undecaprenyl diphosphate | cytosol | - | k141_101_102 | -
2C-methyl-D-erythritol 2,4 cyclodiphosphate dehydratase | 2-C-methyl-D-erythritol 2,4-cyclodiphosphate + H+ => 1-hydroxy-2-methyl-2-(E)-butenyl 4-diphosphate + H2O | cytosol | - | k141_67_78 | -

Genes: k141_101_102, k141_91_10, k141_67_78

Subsystem: Polyprenyl Metabolism